Peptidoglycan biosynthesis in Salmonella dublin (strain CT_02021853)
Subsystem of Path2Models BMID000000140723, a genome-scale metabolic model of Salmonella dublin (strain CT_02021853). It holds 14 reactions and 23 genes.
The model assigns no subsystems; reactions are grouped by the KEGG pathway of their KEGG reaction, so a group may be only a fragment of its pathway. Arrows are two-way because the pipeline did not curate directions.

- H(+) + UDP-N-acetylmuramoyl-L-alanyl-D-glutamyl-6-carboxy-L-lysyl-D-alanyl-D-alanine + ADP + phosphate <-> UDP-N-acetylmuramoyl-L-alanyl-D-gamma-glutamyl-meso-2,6-diaminoheptanedioate(4-) + ATP + D-alanyl-D-alanine in the intracellular. UDP-N-acetylmuramoyl-L-alanyl-D-glutamyl-meso-2,6-diaminoheptanedioate:D-alanyl-D-alanine ligase(ADP-forming) (EC 6.3.2.10, 6.3.2.15), encoded by SeD_A0133 or MetaCyc_GH9O_157_MONOMER. KEGG R04617.
- H(+) + D-alanyl-D-alanine + ADP + phosphate <-> 2 D-alanine zwitterion + ATP in the intracellular. D-alanine:D-alanine ligase (ADP-forming) (EC 6.3.2.4), encoded by SeD_A0139 or SeD_A0415 or MetaCyc_GH9O_163_MONOMER or MetaCyc_GH9O_3205_MONOMER. KEGG R01150.
- H(+) + ADP + UDP-N-acetyl-alpha-D-muramoyl-L-alanyl-gamma-D-glutamyl-L-lysyl-D-alanyl-D-alanine + phosphate <-> ATP + D-alanyl-D-alanine + UDP-N-acetylmuramoyl-L-alanyl-D-gamma-glutamyl-L-lysine(3-) in the intracellular. UDP-N-acetylmuramoyl-L-alanyl-D-glutamyl-L-lysine:alanyl-D-alanine ligase (ADP-forming) (EC 6.3.2.10), encoded by SeD_A0133. KEGG R04573.
- H(+) + UDP-N-acetylmuramoyl-L-alanyl-D-gamma-glutamyl-meso-2,6-diaminoheptanedioate(4-) + ADP + phosphate <-> ATP + meso-2,6-diaminopimelic acid dizwitterion + UDP-N-acetylmuramoyl-L-alanyl-D-glutamate(4-) in the intracellular. UDP-N-acetylmuramoyl-L-alanyl-D-glutamate:(L)-meso-2,6-diaminoheptanedioate gamma-ligase (ADP-forming) (EC 6.3.2.13), encoded by SeD_A0132 or MetaCyc_GH9O_156_MONOMER. KEGG R02788.
- H(+) + ADP + phosphate + UDP-N-acetylmuramoyl-L-alanyl-D-glutamate(4-) <-> UDP-N-acetylmuramoyl-L-alaninate(3-) + ATP + D-glutamate in the intracellular. UDP-N-acetylmuramoyl-L-alanine:D-glutamate ligase(ADP-forming) (EC 6.3.2.9), encoded by SeD_A0135 or MetaCyc_GH9O_159_MONOMER. KEGG R02783.
- H(+) + UDP-N-acetylmuramoyl-L-alaninate(3-) + ADP + phosphate <-> ATP + L-alanine zwitterion + UDP-N-acetyl-alpha-D-muramate in the intracellular. UDP-N-acetylmuramate:L-alanine ligase (ADP-forming) (EC 6.3.2.8), encoded by SeD_A0138 or MetaCyc_GH9O_162_MONOMER. KEGG R03193.
- H(+) + NADH(2-) + UDP-N-acetyl-3-O-(1-carboxylatovinyl)-alpha-D-glucosamine <-> UDP-N-acetyl-alpha-D-muramate + NAD(+) in the intracellular. UDP-N-acetylmuramate:NADP+ oxidoreductase (EC 1.1.1.158), encoded by SeD_A4545. KEGG R03191.
- H(+) + UDP-N-acetyl-3-O-(1-carboxylatovinyl)-alpha-D-glucosamine + NADPH <-> NADP(+) + UDP-N-acetyl-alpha-D-muramate in the intracellular. UDP-N-acetylmuramate:NADP+ oxidoreductase (EC 1.1.1.158), encoded by SeD_A4545 or MetaCyc_GH9O_5114_MONOMER. KEGG R03192.
- H2O + Undecaprenyl diphosphate <-> H(+) + ditrans,octacis-undecaprenyl phosphate + phosphate in the intracellular. undecaprenyl-diphosphate phosphohydrolase (EC 3.6.1.27), encoded by SeD_A3561 or MetaCyc_GH9O_2623_MONOMER or MetaCyc_GH9O_3990_MONOMER. KEGG R05627.
- undecaprenyldiphosphonato-N-acetylmuramoyl-L-alanyl-D-gamma-glutamyl-L-lysyl-D-alanyl-D-alanine + UMP(2-) <-> UDP-N-acetyl-alpha-D-muramoyl-L-alanyl-gamma-D-glutamyl-L-lysyl-D-alanyl-D-alanine + ditrans,octacis-undecaprenyl phosphate in the intracellular. UDPMurAc(oyl-L-Ala-D-gamma-Glu-L-Lys-D-Ala-D-Ala):undecaprenyl-phosphate phospho-N-acetylmuramoyl-pentapeptide-transferase (EC 2.7.8.13), encoded by SeD_A0134. KEGG R05629.
- UDP-N-acetylmuramoyl-L-alanyl-D-glutamyl-6-carboxy-L-lysyl-D-alanyl-D-alanine + ditrans,octacis-undecaprenyl phosphate <-> N-acetylmuramoyl-L-alanyl-D-glutamyl-meso-2,6-diaminopimelyl-D-alanyl-D-alanine-diphosphoundecaprenol + UMP(2-) in the intracellular. UDP-N-acetylmuramoyl-L-alanyl-gamma-D-glutamyl-meso-2,6-diaminopimeloyl-D-alanyl-D-alanine:undecaprenyl-phosphate phospho-N-acetylmuramoyl-pentapeptide-transferase (EC 2.7.8.13), encoded by SeD_A0134 or MetaCyc_GH9O_158_MONOMER. KEGG R05630.
- H(+) + N-acetylmuramoyl-L-alanyl-D-glutamyl-meso-2,6-diaminopimelyl-D-alanyl-D-alanine-diphosphoundecaprenyl-N-acetylglucosamine + UDP <-> N-acetylmuramoyl-L-alanyl-D-glutamyl-meso-2,6-diaminopimelyl-D-alanyl-D-alanine-diphosphoundecaprenol + UDP-N-acetyl-alpha-D-glucosamine(2-) in the intracellular. UDP-N-acetyl-D-glucosamine:undecaprenyl-diphospho-N-acetylmuramoyl-L-alanyl-gamma-D-glutamyl-meso-2,6-diaminopimeloyl-D-alanyl-D-alanine 4-beta-N-acetylglucosaminlytransferase (EC 2.4.1.227), encoded by SeD_A0137 or MetaCyc_GH9O_161_MONOMER. KEGG R05032, R06174.
- UDP-N-acetyl-alpha-D-glucosamine(2-) + phosphoenolpyruvate <-> UDP-N-acetyl-3-O-(1-carboxylatovinyl)-alpha-D-glucosamine + phosphate in the intracellular. Phosphoenolpyruvate:UDP-N-acetyl-D-glucosamine 1-carboxyvinyl-transferase (EC 2.5.1.7), encoded by SeD_A3666 or MetaCyc_GH9O_4114_MONOMER. KEGG R00660.
- H(+) + undecaprenyldiphosphonato-N-acetyl-(N-acetylglucosaminyl)muramoyl-L-alanyl-gamma-D-glutamyl-L-lysyl-D-alanyl-D-alanine + UDP <-> undecaprenyldiphosphonato-N-acetylmuramoyl-L-alanyl-D-gamma-glutamyl-L-lysyl-D-alanyl-D-alanine + UDP-N-acetyl-alpha-D-glucosamine(2-) in the intracellular. UDP-N-acetyl-D-glucosamine:N-acetyl-alpha-D-muramyl(oyl-L-Ala-gamma-D-Glu-L-Lys-D-Ala-D-Ala)-diphosphoundecaprenol 4-beta-N-acetylglucosaminlytransferase (EC 2.4.1.227), encoded by SeD_A0137 or MetaCyc_GH9O_161_MONOMER. KEGG R05662, R06173.

Genes: SeD_A0133, MetaCyc_GH9O_157_MONOMER, SeD_A0132, MetaCyc_GH9O_156_MONOMER, SeD_A0138, MetaCyc_GH9O_162_MONOMER, SeD_A0135, MetaCyc_GH9O_159_MONOMER, SeD_A0139, SeD_A0415, MetaCyc_GH9O_163_MONOMER, MetaCyc_GH9O_3205_MONOMER, SeD_A3666, MetaCyc_GH9O_4114_MONOMER, SeD_A4545, MetaCyc_GH9O_5114_MONOMER, SeD_A3561, MetaCyc_GH9O_2623_MONOMER, MetaCyc_GH9O_3990_MONOMER, SeD_A0137, MetaCyc_GH9O_161_MONOMER, SeD_A0134, MetaCyc_GH9O_158_MONOMER